Pyrimidine catabolism in Streptococcus pneumoniae GA49542
Subsystem of AGORA2 Streptococcus pneumoniae GA49542, a genome-scale metabolic model of Streptococcus pneumoniae GA49542, version 2.01. It holds 7 reactions and 7 genes.

- dCMP + H2O + H+ <=> dUMP + Ammonium in the cytosol. DCMP Deaminase (EC 3.5.4.12), encoded by CN72_RS06625.
- Deoxycytidine + H2O + H+ => Deoxyuridine + Ammonium in the cytosol. Deoxycytidine Deaminase (EC 3.5.4.5), encoded by CN72_RS07085.
- (S)-dihydroorotate + NAD+ => H+ + NADH + Orotate in the cytosol. NAD dependent dihydoorotic acid dehydrogenase, encoded by 760855.3.909_10.peg or 760855.3.910_11.peg.
- dUTP + H2O => dUMP + H+ + Diphosphate in the cytosol. DUTP Diphosphatase (EC 3.6.1.-, 3.6.1.23, 3.6.1.9), encoded by CN72_RS03385.
- Cytidine + H2O + H+ => Ammonium + Uridine in the cytosol. Cytidine Deaminase (EC 3.5.4.5), encoded by CN72_RS07085.
- phosphate + Uridine <=> alpha-D-Ribose 1-phosphate + uracil in the cytosol. Pyrimidine-Nucleoside Phosphorylase (Uracil) (EC 2.4.2.2, 2.4.2.3), encoded by CN72_RS07075 or CN72_RS03650.
- cytosine + alpha-D-Ribose 1-phosphate <=> Cytidine + phosphate in the cytosol. pyrimidine nucleoside phosphorylase cytosine (EC 2.4.2.2), encoded by CN72_RS07075.

Genes: CN72_RS07085, CN72_RS06625, 760855.3.909_10.peg, 760855.3.910_11.peg, CN72_RS03385, CN72_RS07075, CN72_RS03650